Glyoxylate and dicarboxylate metabolism in Bilophila sp 4 1 30
Subsystem of AGORA2 Bilophila sp 4 1 30, a genome-scale metabolic model of Bilophila sp 4 1 30, version 2.01. It holds 8 reactions and 20 genes.

reaction | equation | compartment | EC | gene rule | PMID
Formate Dehydrogenase | Formate + Nicotinamide adenine dinucleotide → Carbon dioxide + Nicotinamide adenine dinucleotide - reduced | cytosol | 1.2.1.2 | (HMPREF0178_RS17580 or HMPREF0178_RS17575 or HMPREF0178_RS13675) or HMPREF0178_RS13385 or HMPREF0178_RS09120 | -
Phosphoglycolate Phosphatase | 2-phosphonatoglycolate(3-) + Water → glycolate + hydrogenphosphate | cytosol | 3.1.3.18 | HMPREF0178_RS05290 or HMPREF0178_RS12915 or HMPREF0178_RS19060 | -
Glycolate oxidase | glycolate + O2 → glyoxylate + Hydrogen peroxide | cytosol | 1.1.3.15 | (HMPREF0178_RS04385 or HMPREF0178_RS13740 or HMPREF0178_RS03255 or HMPREF0178_RS09595) and (HMPREF0178_RS03250 or HMPREF0178_RS09590 or HMPREF0178_RS04380) | -
Glyoxylate Oxidase | glyoxylate + Water + Nicotinamide adenine dinucleotide → 2 proton + Nicotinamide adenine dinucleotide - reduced + oxalate(2-) | cytosol | - | HMPREF0178_RS15485 | -
Glycolate oxidase | glycolate + Ubiquinone-8 → glyoxylate + Ubiquinol-8 | cytosol | 1.1.3.15 | (HMPREF0178_RS04385 or HMPREF0178_RS13740 or HMPREF0178_RS03255 or HMPREF0178_RS09595) and unknown genes | -
Glycolate oxidase | glycolate + Menaquinone 8 → glyoxylate + Menaquinol 8 | cytosol | 1.1.3.15 | (HMPREF0178_RS09595 or HMPREF0178_RS03255 or HMPREF0178_RS04385 or HMPREF0178_RS13740) and unknown genes | -
Glycolate oxidase | 2-Demethylmenaquinone 8 + glycolate → 2-Demethylmenaquinol 8 + glyoxylate | cytosol | 1.1.3.15 | unknown genes and (HMPREF0178_RS04385 or HMPREF0178_RS13740 or HMPREF0178_RS03255 or HMPREF0178_RS09595) | -
L(+)-tartrate dehydratase | L-tartrate → Water + Oxaloacetate | cytosol | 4.2.1.32 | (HMPREF0178_RS04015 or HMPREF0178_RS04295) or (HMPREF0178_RS04290 or HMPREF0178_RS04020) | -

Genes: HMPREF0178_RS17580, HMPREF0178_RS17575, HMPREF0178_RS13675, HMPREF0178_RS13385, HMPREF0178_RS09120, HMPREF0178_RS15485, HMPREF0178_RS04385, HMPREF0178_RS13740, HMPREF0178_RS03255, HMPREF0178_RS09595, HMPREF0178_RS03250, HMPREF0178_RS09590, HMPREF0178_RS04380, HMPREF0178_RS05290, HMPREF0178_RS12915, HMPREF0178_RS19060, HMPREF0178_RS04015, HMPREF0178_RS04295, HMPREF0178_RS04290, HMPREF0178_RS04020